Synthesis and degradation of ketone bodies in an organism or community that the file does not name
Subsystem of GEM_ADVE_OB3b (junwony/OB3b_GEM), a genome-scale metabolic model of an organism or community that the file does not name. It holds 4 reactions and 4 genes.
The model file names no subsystems; reactions are grouped by the subsystem or pathway that their identifiers have in BiGG, VMH, KEGG or MetaCyc, so a group may be only a fragment of its pathway.

1. (R)-3-Hydroxybutanoate:NAD+ oxidoreductase, EC 1.1.1.30
   NAD + (R)-3-Hydroxybutanoate -> NADH + H+ + Acetoacetate  (cytosol)
   Genes: ADVE02_v2_14456

2. (S)-3-hydroxy-3-methylglutaryl-CoA acetoacetate-lyase (acetyl-CoA-forming), EC 4.1.3.4
   HMG-CoA <-> Acetyl-CoA + Acetoacetate  (cytosol)
   Genes: ADVE02_v2_12413

3. acetyl-CoA:acetoacetyl-CoA C-acetyltransferase (thioester-hydrolysing, carboxymethyl-forming), EC 4.1.3.5, 2.3.3.10
   H2O + Acetyl-CoA + Acetoacetyl-CoA -> CoA + H+ + HMG-CoA  (cytosol)
   Genes: ADVE02_v2_20089

4. (R)-3-Hydroxybutanoate:NAD+ oxidoreductase, EC 2.8.3.5
   Succinyl-CoA + Acetoacetate -> Succinate + Acetoacetyl-CoA  (cytosol)
   Genes: ADVE02_v2_11203 Closed in the default model.